pl2_transposed_filled_constrained (YahyaFarooqi/AntiGEM): genome-scale metabolic model of Bacillus subtilis subsp. subtilis str. 168
File pl2_transposed_filled_constrained.xml in the GitHub repository YahyaFarooqi/AntiGEM.

The model has 345 reactions, 353 metabolites and 342 genes. Metabolites by compartment: cytosol 331, extracellular space 22.
The model file names no subsystems; reactions are grouped by the subsystem or pathway that their identifiers have in BiGG, VMH, KEGG or MetaCyc, so a group may be only a fragment of its pathway.

Subsystems (reactions, genes):
- Lipids: 28, 21
- Nucleotide Salvage Pathway: 25, 20
- Cofactor and Prosthetic Group Biosynthesis: 24, 24
- Exchange and demand reactions: 17, 0
- Membrane Lipid Metabolism: 17, 10
- Cell Envelope Biosynthesis: 17, 18
- Purine and Pyrimidine Biosynthesis: 16, 15
- Valine, leucine, and isoleucine metabolism: 15, 14
- Tyrosine, Tryptophan, and Phenylalanine Metabolism: 12, 13
- Transport: 11, 16
- Glycolysis / Gluconeogenesis: 10, 14
- Arginine and proline metabolism: 10, 15
- Transport, extracellular: 9, 6
- Amino acids and related molecules: 9, 10
- Threonine and Lysine Metabolism: 9, 11
- Cell wall: 9, 13
- Folate Metabolism: 8, 10
- Citric Acid Cycle: 7, 12
- Methionine Metabolism: 7, 6
- Fatty acid synthesis: 7, 9
- Histidine metabolism: 6, 6
- Fatty Acid Degradation: 5, 9
- Alternate Carbon Metabolism: 5, 4
- Pentose phosphate pathway: 5, 4
- Alanine and Aspartate Metabolism: 4, 6
- Glycine and Serine Metabolism: 4, 4
- Nucleotides and nucleic acids: 4, 6
- Membrane bioenergetics: 3, 10
- Valine, leucine and isoleucine degradation: 3, 4
- Pyruvate metabolism: 2, 2
- Coenzymes and prosthetic groups: 2, 2
- Biomass and maintenance functions: 2, 0
- Oxidative Phosphorylation: 2, 12
- Nucleotide Metabolism: 2, 2
- Purine metabolism: 2, 2
- Terpenoid backbone biosynthesis: 2, 0
- Teichoic acid biosynthesis: 2, 3
- Glutamate metabolism: 2, 3
- Glyoxylate and dicarboxylate metabolism: 2, 4
- Anaplerotic Reactions: 2, 2
- Ubiquinone and other terpenoid-quinone biosynthesis: 1, 1
- Fructose and mannose metabolism: 1, 2
- Carbohydrate Metabolism: 1, 1
- Sulfur metabolism: 1, 1
- Alternate Carbon, Butanediol Metabolism: 1, 7
- Purine metabolism (De novo): 1, 2
- Glycerolipid metabolism: 1, 2
- ROS Detoxification: 1, 3
- Cholesterol metabolism: 1, 0
- Folate biosynthesis: 1, 1
- Butanoate metabolism: 1, 0
- Glycerophospholipid metabolism: 1, 1
- Pyrimidine metabolism: 1, 1
- Nucleotides: 1, 1
- Carbohydrates and related molecules: 1, 3
- Phosphate and sulfur: 1, 2
- Aminosugars metabolism: 1, 2

Biomass reaction B subtilis biomass  demand: 0.000367 10-Formyltetrahydrofolate + 0.266902 L-Alanine + 0.00467 AMP + 0.193021 L-Arginine + 0.147987 L-Asparagine + 0.148014 L-Aspartate + 105.053 ATP + 0.003205 Calcium + 5e-06 Cardiolipin B subtilis + 0.000251 CDP + 0.001042 CMP + 0.038902 CTP + 0.05699 L-Cysteine + 0.00011 Diglucosyl 1 2 diacylglycerol + 0.022982 DATP + 0.01738 DCTP + 0.017398 DGTP + 0.022899 DTTP + 0.00345 Iron (Fe3+) + 0.00018 GDP + 0.260335 L-Glutamine + 0.260378 L-Glutamate + 0.408288 Glycine + 0.000503 GMP + 0.003624 Glycerol teichoic acid n45 unlinked unsubstituted + 0.002347 Glycerol teichoic acid n45 unlinked D ala substituted + 0.001819 Glycerol teichoic acid n45 unlinked glucose substituted + 0.062667 GTP + 105 H2O + 0.081739 L-Histidine + 0.269905 L-Isoleucine + 0.706312 Potassium + 0.346445 L-Leucine + 7e-06 Lipoteichoic acid n24 linked glucose substituted + 6e-06 Lipoteichoic acid n24 linked N acetyl D glucosamine + 1.8e-05 Lipoteichoic acid n24 linked D alanine substituted + 1.5e-05 Lipoteichoic acid n24 linked unsubstituted + 0.323093 L-Lysine + 2.2e-05 Lysylphophatidylglycerol + 8.6e-05 Monoglucosyl 1 2 diacylglycerol + 0.113326 L-Methionine + 0.101714 Magnesium + 0.000266 Menaquinol 7 + 0.016164 Nicotinamide adenine dinucleotide + 0.000934 Nicotinamide adenine dinucleotide phosphate + 0.000216 Nicotinamide adenine dinucleotide phosphate - reduced + 0.101817 Peptidoglycan subunit of Bacillus subtilis + 0.000176 Phosphatidylglycerol B subtils + 0.175939 L-Phenylalanine + 0.000918 Diphosphate + 0.160642 L-Proline + 0.00056 Phosphatidylethanolamine B subtilis + 0.216213 L-Serine + 6.6e-05 Triglucosyl 1 2 diacylglycerol + 0.003112 Minor teichoic acid acetylgalactosamine glucose phosphate n30 + 0.186317 L-Threonine + 0.054336 L-Tryptophan + 0.110824 L-Tyrosine + 0.041501 UTP + 0.306734 L-Valine => 104.997 ADP + 105 H+ + 104.986 Phosphate